One subsystem of EMBL GEMs Bacillus pseudofirmus OF4, a genome-scale metabolic model of Bacillus pseudofirmus OF4: 3 reactions and 2 genes.
The model file names no subsystems; reactions are grouped by the subsystem or pathway that their identifiers have in BiGG, VMH, KEGG or MetaCyc, so a group may be only a fragment of its pathway.

1. FMN dependent monooxygenase  hexanesulfonate
   O2 + Flavin mononucleotide reduced + Hexanesulfonate => FMN + H+ + H2O + Sulfite + Hexanal  (cytosol)

2. Sulfite reductase  NADPH2, EC 1.8.1.2
   4 H+ + 3 NADPH + Sulfite => 3 H2O + Hydrogen sulfide + 3 NADP+  (cytosol)
   Genes: WP_012958790.1 or WP_012958791.1

3. FMN dependent monooxygenase  taurine
   O2 + Taurine + Flavin mononucleotide reduced => FMN + H+ + H2O + Sulfite + Aminoacetaldehyde  (cytosol)

Genes: WP_012958790.1, WP_012958791.1

Subsystem: Phosphate and sulfur